One subsystem of 1232659.5 (emmamglass/Bacterial_Pathogens_GENRE_Database), a genome-scale metabolic model of Haemophilus influenzae 2019: 4 reactions and 3 genes.
The model file names no subsystems; reactions are grouped by the subsystem or pathway that their identifiers have in BiGG, VMH, KEGG or MetaCyc, so a group may be only a fragment of its pathway.
The model names genes by KEGG entries, such as byi:BYI23_B008580. These are probably homologs, not this organism's own genes.

1. 4-oxalocrotonate tautomerase, EC 5.3.2.-, 5.3.2.6
   2-Hydroxymuconate <=> 4-Oxalocrotonate  (cytosol)
   Genes: byi:BYI23_B008580

2. 4-Hydroxy-4-Methyl-2-Oxoglutarate Pyruvate-Lyase (Pyruvate-Forming), EC 4.1.3.17
   Parapyruvate <=> 2 Pyruvate  (cytosol)
   Genes: nbr:O3I_034050

3. 4-Carboxy-4-Hydroxy-2-Oxoadipate Oxaloacetate-Lyase (Pyruvate-Forming), EC 4.1.3.17
   4-Carboxy-4-hydroxy-2-oxoadipate <=> Pyruvate + Oxaloacetate  (cytosol)
   Genes: nbr:O3I_034050

4. 4-Carboxymuconolactone carboxy-lyase, EC 4.1.1.44
   4-Carboxymuconolactone + H+ => 3-oxoadipate-enol-lactone + CO2  (cytosol)
   Genes: rsc:RCFBP_11121

Genes: byi:BYI23_B008580, nbr:O3I_034050, rsc:RCFBP_11121

Subsystem: Benzoate degradation